Streptomycin biosynthesis in Streptococcus anginosus
Subsystem of 1328.24 (emmamglass/Bacterial_Pathogens_GENRE_Database), a genome-scale metabolic model of Streptococcus anginosus. It holds 6 reactions and 10 genes.
The model file names no subsystems; reactions are grouped by the subsystem or pathway that their identifiers have in BiGG, VMH, KEGG or MetaCyc, so a group may be only a fragment of its pathway.
Identifiers like sans:DK43_05065 are KEGG genes, often of other species, which seem to stand in for this genome's matching genes.

1. Hexokinase, EC 2.7.1.1, 2.7.1.2
   ATP + D-Glucose ⇌ D-glucose-6-phosphate + ADP + H+  (cytosol)
   Genes: sans:DK43_05065 or myl:C3E77_01360 or bce:BC0441 or sui:SSUJS14_0202 or rge:RGE_02550

2. Dttp:Alpha-D-Glucose-1-Phosphate Thymidylyltransferase, EC 2.7.7.24
   Glucose-1-phosphate + TTP ⇌ PPi + dTDPglucose  (cytosol)
   Genes: sanc:SANR_0664

3. Dtdp-Glucose 4,6-Dehydratase, EC 4.2.1.46
   dTDPglucose → H2O + dTDP-4-oxo-6-deoxy-D-glucose  (cytosol)
   Genes: sans:DK43_06870

4. dTDP-4-dehydro-6-deoxy-D-glucose 3,5-epimerase, EC 5.1.3.13
   dTDP-4-oxo-6-deoxy-D-glucose ⇌ dTDP-4-oxo-L-rhamnose  (cytosol)
   Genes: sans:DK43_06875

5. Dtdp-4-Dehydrorhamnose Reductase, EC 1.1.1.133
   NADPH + H+ + dTDP-4-oxo-L-rhamnose ⇌ dTDP-rhamnose + NADP  (cytosol)
   Genes: sans:DK43_06835

6. Myo-Inositol-1(Or 4)-Monophosphatase, EC 3.1.3.25
   Inositol 3-phosphate + H2O → Phosphate + L-Inositol  (cytosol)
   Genes: scg:SCI_0725

Genes: sans:DK43_05065, myl:C3E77_01360, bce:BC0441, sui:SSUJS14_0202, rge:RGE_02550, sans:DK43_06875, sanc:SANR_0664, sans:DK43_06870, scg:SCI_0725, sans:DK43_06835